Lysine degradation in Borrelia afzelii (strain PKo)
Subsystem of Path2Models BMID000000141021, a genome-scale metabolic model of Borrelia afzelii (strain PKo). It holds 1 reaction and 1 gene.
The model assigns no subsystems; reactions are grouped by the KEGG pathway of their KEGG reaction, so a group may be only a fragment of its pathway. Arrows are two-way because the pipeline did not curate directions.

1. Acetyl-CoA:acetyl-CoA C-acetyltransferase, EC 2.3.1.16, 2.3.1.9
   CoA + acetoacetyl-CoA(4-) <=> 2 acetyl-CoA(4-)  (intracellular)
   Genes: BAPKO_0110